# Vitamin B6 metabolism - Pectobacterium parmentieri WPP163
KEGG pathway pwa00750
Organism: Pectobacterium parmentieri WPP163 (Prokaryotes > Bacteria > Enterobacteria > Pectobacterium)
Projected from a reference pathway through KEGG orthologs, so not all of it need apply to this organism.
Class: Metabolism > Metabolism of cofactors and vitamins

Pyridoxal phosphate biosynthesis, erythrose-4P => pyridoxal-P (module M00124, complete in this genome)
1) D-Erythrose 4-phosphate <=> 4-Phospho-D-erythronate. D-Erythrose 4-phosphate + NAD+ + H2O <=> 4-Phospho-D-erythronate + NADH + H+ (R01825, EC 1.2.1.72). Catalysed by D-erythrose 4-phosphate dehydrogenase: Pecwa_3899.
2) 4-Phospho-D-erythronate <=> 2-Oxo-3-hydroxy-4-phosphobutanoate. 4-Phospho-D-erythronate + NAD+ <=> 2-Oxo-3-hydroxy-4-phosphobutanoate + NADH + H+ (R04210, EC 1.1.1.290). Catalysed by erythronate-4-phosphate dehydrogenase: Pecwa_1463.
3) 2-Oxo-3-hydroxy-4-phosphobutanoate <=> O-Phospho-4-hydroxy-L-threonine. O-Phospho-4-hydroxy-L-threonine + 2-Oxoglutarate <=> 2-Oxo-3-hydroxy-4-phosphobutanoate + L-Glutamate (R05085, EC 2.6.1.52). Catalysed by phosphoserine aminotransferase: Pecwa_2000.
4) O-Phospho-4-hydroxy-L-threonine => 2-Amino-3-oxo-4-phosphonooxybutyrate. O-Phospho-4-hydroxy-L-threonine + NAD+ <=> 2-Amino-3-oxo-4-phosphonooxybutyrate + NADH + H+ (R05681, EC 1.1.1.262). Catalysed by 4-hydroxythreonine-4-phosphate dehydrogenase: Pecwa_3831.
5) 2-Amino-3-oxo-4-phosphonooxybutyrate => 3-Amino-2-oxopropyl phosphate. 2-Amino-3-oxo-4-phosphonooxybutyrate <=> 3-Amino-2-oxopropyl phosphate + CO2 (R07406, EC 1.1.1.262). Catalysed by 4-hydroxythreonine-4-phosphate dehydrogenase: Pecwa_3831.
6) 3-Amino-2-oxopropyl phosphate => Pyridoxine phosphate. 3-Amino-2-oxopropyl phosphate + 1-Deoxy-D-xylulose 5-phosphate <=> Pyridoxine phosphate + Orthophosphate + 2 H2O (R05838, EC 2.6.99.2). Catalysed by pyridoxine 5-phosphate synthase: Pecwa_1207.
7) Pyridoxine phosphate => Pyridoxal phosphate. Pyridoxine phosphate + Oxygen <=> Hydrogen peroxide + Pyridoxal phosphate (R00278, EC 1.4.3.5). Catalysed by pyridoxamine 5'-phosphate oxidase: Pecwa_2662.

Further reactions
  O-Phospho-4-hydroxy-L-threonine => 4-Hydroxy-L-threonine. O-Phospho-4-hydroxy-L-threonine + H2O <=> 4-Hydroxy-L-threonine + Orthophosphate (R05086, EC 4.2.3.1). Catalysed by threonine synthase: Pecwa_3861.
  Pyridoxine <=> Pyridoxal. Pyridoxine + NADP+ <=> Pyridoxal + NADPH + H+ (R01708, EC 1.1.1.65). Catalysed by pyridoxine 4-dehydrogenase: Pecwa_1273.
  Pyridoxal => Pyridoxal phosphate. ATP + Pyridoxal <=> ADP + Pyridoxal phosphate (R00174, EC 2.7.1.35). Catalysed by pyridoxine kinase: Pecwa_2660.
  Pyridoxine <=> Pyridoxal. Pyridoxine + Oxygen <=> Pyridoxal + Hydrogen peroxide (R01711, EC 1.4.3.5). Catalysed by pyridoxamine 5'-phosphate oxidase: Pecwa_2662.
  Pyridoxine => Pyridoxine phosphate. ATP + Pyridoxine <=> ADP + Pyridoxine phosphate (R01909, EC 2.7.1.35). Catalysed by pyridoxine kinase: Pecwa_2660.
  Pyridoxamine phosphate => Pyridoxal phosphate. Pyridoxamine phosphate + H2O + Oxygen <=> Pyridoxal phosphate + Ammonia + Hydrogen peroxide (R00277, EC 1.4.3.5). Catalysed by pyridoxamine 5'-phosphate oxidase: Pecwa_2662.
  Pyridoxamine <=> Pyridoxal. Pyridoxamine + H2O + Oxygen <=> Pyridoxal + Ammonia + Hydrogen peroxide (R01710, EC 1.4.3.5). Catalysed by pyridoxamine 5'-phosphate oxidase: Pecwa_2662.
  Pyridoxamine => Pyridoxamine phosphate. ATP + Pyridoxamine <=> ADP + Pyridoxamine phosphate (R02493, EC 2.7.1.35). Catalysed by pyridoxine kinase: Pecwa_2660.

Modules complete in this genome
  Pyridoxal phosphate biosynthesis, erythrose-4P => pyridoxal-P (M00124)
